Membrane Metabolism in an organism or community that the file does not name
Subsystem of 459_or_mb1_mdr_rdr_dp_mb2_lib_bz_fix (JorgeAEP/JorgeEspejel_MasterThesis), a genome-scale metabolic model of an organism or community that the file does not name. It holds 12 reactions and 4 genes.
The model file names no subsystems; reactions are grouped by the subsystem or pathway that their identifiers have in BiGG, VMH, KEGG or MetaCyc, so a group may be only a fragment of its pathway.

1. FACOALPHDCA
   ATP + CoA + Phenol palmitic acid <-> AMP + Diphosphate + Phenol palmitic coenzyme A  (cytosol)

2. FASm220
   3 H+ + (S)-Methylmalonyl-CoA + 2 NADPH + Arachidic acid -> CO2 + CoA + H2O + 2 NADP+ + Methyl behenic acid  (cytosol)
   Genes: FOINLA_03166

3. FASm240
   3 H+ + Methyl behenic acid + (S)-Methylmalonyl-CoA + 2 NADPH -> CO2 + CoA + Dimethyl lignoceric acid + H2O + 2 NADP+  (cytosol)
   Genes: FOINLA_03166

4. FASm260
   Dimethyl lignoceric acid + 3 H+ + (S)-Methylmalonyl-CoA + 2 NADPH -> CO2 + CoA + H2O + 2 NADP+ + Tri-methyl hexacosanoate  (cytosol)
   Genes: FOINLA_03166

5. FASm280
   3 H+ + (S)-Methylmalonyl-CoA + 2 NADPH + Tri-methyl hexacosanoate -> CO2 + CoA + H2O + 2 NADP+ + Tetra-methyl octacosanoate  (cytosol)
   Genes: FOINLA_03166

6. PPDIMAS
   2 H+ + 2 Tetra-methyl octacosanoate + Phenolphtiocerol -> 2 H2O + Phenol phthiocerol dimycocerosate (Mtb)  (cytosol)

7. GGLUCT2
   5 L Glutamyl L alanine -> 5-Oxoproline + L-Alanine  (cytosol)

8. MCBTS3
   ATP + 2 L-Lysine + 2 NADP+ + 3.5 O2 + Octanoyl-CoA (n-C8:0CoA) + L-Serine + Salicylate + (R)-3-Hydroxybutanoate -> ADP + CO2 + CoA + 2 H+ + 5 H2O + 2 NADPH + Phosphate + Carboxymycobactin T (R=8 carbon, final carbon is carboxyl group)  (cytosol)
   Genes: FOINLA_06133

9. PREPTHS2
   14 H+ + 2 Malonyl CoA + 2 (S)-Methylmalonyl-CoA + 10 NADPH + Phenol palmitic acid ACP -> 2 CO2 + 4 CoA + 5 H2O + 10 NADP+ + Phenolic phthiocerol precursor bound ACP  (cytosol)
   Genes: FOINLA_03166 or FOINLA_06134

10. PREPPACPH
   H2O + Phenolic phthiocerol precursor bound ACP -> Acyl carrier protein + H+ + Phenolic phthiocerol precursor  (cytosol)

11. PHTHDLS2
   H+ + Phenolic phthiocerol precursor -> CO2 + Phenolic phthiodiolone  (cytosol)

12. PHTHS2
   S-Adenosyl-L-methionine + NADPH + Phenolic phthiodiolone -> S-Adenosyl-L-homocysteine + NADP+ + Phenolphtiocerol  (cytosol)
   Genes: FOINLA_00182